A KEGG organism pathway
Organism: Hydrogenophaga sp. SNF1 (Prokaryotes > Bacteria > Betaproteobacteria > Hydrogenophaga) (part 3 of 3)
Projected from a reference pathway through KEGG orthologs, so not all of it need apply to this organism.

[Further reactions]
* Phosphatidylethanolamine <=> Phosphatidyl-N-methylethanolamine. S-Adenosyl-L-methionine + Phosphatidylethanolamine <=> S-Adenosyl-L-homocysteine + Phosphatidyl-N-methylethanolamine (R02056, EC 2.1.1.17). Catalysed by phosphatidylethanolamine/phosphatidyl-N-methylethanolamine N-methyltransferase: SOM08_11825.
* Phosphatidyl-N-methylethanolamine <=> Phosphatidyl-N-dimethylethanolamine. S-Adenosyl-L-methionine + Phosphatidyl-N-methylethanolamine <=> S-Adenosyl-L-homocysteine + Phosphatidyl-N-dimethylethanolamine (R03424, EC 2.1.1.71). Catalysed by phosphatidylethanolamine/phosphatidyl-N-methylethanolamine N-methyltransferase: SOM08_11825.
* Phosphatidyl-N-dimethylethanolamine <=> Phosphatidylcholine. S-Adenosyl-L-methionine + Phosphatidyl-N-dimethylethanolamine <=> S-Adenosyl-L-homocysteine + Phosphatidylcholine (R01320, EC 2.1.1.71). Catalysed by phosphatidylethanolamine/phosphatidyl-N-methylethanolamine N-methyltransferase: SOM08_11825.
* ADP <=> ATP. ATP + NDP <=> ADP + Nucleoside triphosphate (R00331, EC 2.7.4.6). Catalysed by nucleoside-diphosphate kinase: ndk (SOM08_13390).
* L-Glutamate 5-semialdehyde <=> L-Glutamyl 5-phosphate. L-Glutamate 5-semialdehyde + Orthophosphate + NADP+ <=> L-Glutamyl 5-phosphate + NADPH + H+ (R03313, EC 1.2.1.41). Catalysed by glutamate-5-semialdehyde dehydrogenase: SOM08_21410.
* N-Acetyl-L-glutamate 5-semialdehyde <=> N-Acetyl-L-glutamate 5-phosphate. N-Acetyl-L-glutamate 5-semialdehyde + Orthophosphate + NADP+ <=> N-Acetyl-L-glutamate 5-phosphate + NADPH + H+ (R03443, EC 1.2.1.38). Catalysed by N-acetyl-gamma-glutamyl-phosphate reductase: argC (SOM08_22180).
* sn-Glycerol 3-phosphate <=> Glycerone phosphate. sn-Glycerol 3-phosphate + NAD+ <=> Glycerone phosphate + NADH + H+ (R00842, EC 1.1.1.94). Catalysed by glycerol-3-phosphate dehydrogenase (NAD(P)+): SOM08_17540.
* sn-Glycerol 3-phosphate <=> Glycerone phosphate. sn-Glycerol 3-phosphate + NADP+ <=> Glycerone phosphate + NADPH + H+ (R00844, EC 1.1.1.94). Catalysed by glycerol-3-phosphate dehydrogenase (NAD(P)+): SOM08_17540.
* sn-Glycerol 3-phosphate <=> Glycerone phosphate. sn-Glycerol 3-phosphate + FAD <=> Glycerone phosphate + FADH2 (R00848, EC 1.1.5.3). Catalysed by glycerol-3-phosphate dehydrogenase: SOM08_19095.
* sn-Glycerol 3-phosphate <=> 1-Acyl-sn-glycerol 3-phosphate. Acyl phosphate + sn-Glycerol 3-phosphate <=> 1-Acyl-sn-glycerol 3-phosphate + Orthophosphate (R12241, EC 2.3.1.275). Catalysed by acyl phosphate:glycerol-3-phosphate acyltransferase: plsY (SOM08_05925).
* D-Ribulose 5-phosphate <=> D-Xylulose 5-phosphate (R01529, EC 5.1.3.1). Catalysed by ribulose-phosphate 3-epimerase: rpe (SOM08_01715).
* 2-Polyprenyl-6-methoxy-1,4-benzoquinone <=> 2-Polyprenyl-3-methyl-6-methoxy-1,4-benzoquinone. 2-Polyprenyl-6-methoxy-1,4-benzoquinone + S-Adenosyl-L-methionine <=> 2-Polyprenyl-3-methyl-6-methoxy-1,4-benzoquinone + S-Adenosyl-L-homocysteine (R08774). Catalysed by demethylmenaquinone methyltransferase / 2-methoxy-6-polyprenyl-1,4-benzoquinol methylase: ubiE.
* 2-Polyprenyl-3-methyl-6-methoxy-1,4-benzoquinone <=> 2-Polyprenyl-3-methyl-5-hydroxy-6-methoxy-1,4-benzoquinone. 2-Polyprenyl-3-methyl-6-methoxy-1,4-benzoquinone + Reduced acceptor + Oxygen <=> 2-Polyprenyl-3-methyl-5-hydroxy-6-methoxy-1,4-benzoquinone + Acceptor + H2O (R08775, EC 1.14.13.-). Catalysed by 3-demethoxyubiquinol 3-hydroxylase: coq7.
* D-Fructose 1,6-bisphosphate <=> Glycerone phosphate + D-Glyceraldehyde 3-phosphate (R01068, EC 4.1.2.13). Catalysed by fructose-bisphosphate aldolase, class II: fba (SOM08_19290).
* D-Glyceraldehyde 3-phosphate <=> Glycerone phosphate (R01015, EC 5.3.1.1). Catalysed by triosephosphate isomerase (TIM): tpiA (SOM08_15475).
* D-Glyceraldehyde 3-phosphate <=> 3-Phospho-D-glyceroyl phosphate. D-Glyceraldehyde 3-phosphate + Orthophosphate + NAD+ <=> 3-Phospho-D-glyceroyl phosphate + NADH + H+ (R01061, EC 1.2.1.12). Catalysed by glyceraldehyde 3-phosphate dehydrogenase (phosphorylating): gap (SOM08_22255).
* D-Glyceraldehyde 3-phosphate + D-Fructose 6-phosphate <=> D-Erythrose 4-phosphate + D-Xylulose 5-phosphate. D-Fructose 6-phosphate + D-Glyceraldehyde 3-phosphate <=> D-Erythrose 4-phosphate + D-Xylulose 5-phosphate (R01067, EC 2.2.1.1). Catalysed by transketolase: tkt (SOM08_22260).
* D-Glyceraldehyde 3-phosphate + Sedoheptulose 7-phosphate <=> D-Xylulose 5-phosphate + D-Ribose 5-phosphate. Sedoheptulose 7-phosphate + D-Glyceraldehyde 3-phosphate <=> D-Ribose 5-phosphate + D-Xylulose 5-phosphate (R01641, EC 2.2.1.1). Catalysed by transketolase: tkt.
* D-Ribose 5-phosphate <=> 5-Phospho-alpha-D-ribose 1-diphosphate. ATP + D-Ribose 5-phosphate <=> AMP + 5-Phospho-alpha-D-ribose 1-diphosphate (R01049, EC 2.7.6.1). Catalysed by ribose-phosphate pyrophosphokinase: SOM08_08610, SOM08_16610.
* D-Ribose 5-phosphate <=> D-Ribulose 5-phosphate (R01056, EC 5.3.1.6). Catalysed by ribose 5-phosphate isomerase A: rpiA (SOM08_09710).
* D-Glyceraldehyde 3-phosphate + Sedoheptulose 7-phosphate <=> D-Erythrose 4-phosphate + D-Fructose 6-phosphate. Sedoheptulose 7-phosphate + D-Glyceraldehyde 3-phosphate <=> D-Erythrose 4-phosphate + D-Fructose 6-phosphate (R08575, EC 2.2.1.2). Catalysed by transaldolase: tal (SOM08_04270).
* D-Fructose 6-phosphate <=> D-Fructose 1,6-bisphosphate. D-Fructose 1,6-bisphosphate + H2O <=> D-Fructose 6-phosphate + Orthophosphate (R00762, EC 3.1.3.11). Catalysed by fructose-1,6-bisphosphatase I: SOM08_05880.
* L-2-Aminoadipate <=> 2-Oxoadipate. L-2-Aminoadipate + 2-Oxoglutarate <=> 2-Oxoadipate + L-Glutamate (R01939, EC 2.6.1.39). Catalysed by 2-aminoadipate transaminase: SOM08_02045, SOM08_15310.
* 2-Oxoadipate <=> Glutaryl-CoA. 2-Oxoadipate + CoA + NAD+ <=> Glutaryl-CoA + CO2 + NADH + H+ (R01933, EC 1.2.1.-). Catalysed by dihydrolipoyl dehydrogenase: lpdA; 2-oxoglutarate dehydrogenase E2 component (dihydrolipoamide succinyltransferase): odhB.
* Glutaryl-CoA <=> Crotonoyl-CoA. Glutaryl-CoA + Electron-transferring flavoprotein <=> Crotonoyl-CoA + Reduced electron-transferring flavoprotein + CO2 (R02488, EC 1.3.8.6). Catalysed by glutaryl-CoA dehydrogenase: SOM08_06435.
* Indole <=> L-Tryptophan. L-Serine + Indole <=> L-Tryptophan + H2O (R00674, EC 4.2.1.20). Catalysed by tryptophan synthase alpha chain: trpA; tryptophan synthase beta chain: trpB.
* L-Arginine <=> Urea + L-Ornithine. L-Arginine + H2O <=> L-Ornithine + Urea (R00551, EC 3.5.3.1). Catalysed by arginase: rocF (SOM08_18270).
* L-Arginine <=> L-Citrulline. L-Arginine + H2O <=> L-Citrulline + Ammonia (R00552, EC 3.5.3.6). Catalysed by arginine deiminase: SOM08_20855.
* L-Arginine <=> Agmatine. L-Arginine <=> Agmatine + CO2 (R00566, EC 4.1.1.19). Catalysed by arginine decarboxylase: SOM08_11285.
* Agmatine <=> Putrescine. Agmatine + H2O <=> Putrescine + Urea (R01157, EC 3.5.3.11). Catalysed by agmatinase: speB (SOM08_00550).
* Propanoyl-CoA <=> (S)-Methylmalonyl-CoA. ATP + Propanoyl-CoA + HCO3- <=> ADP + Orthophosphate + (S)-Methylmalonyl-CoA (R01859, EC 6.4.1.3). Catalysed by propionyl-CoA carboxylase alpha subunit: SOM08_11820; propionyl-CoA carboxylase beta subunit: SOM08_11815.
* Prephenate <=> 3-(4-Hydroxyphenyl)pyruvate. Prephenate + NAD+ <=> 3-(4-Hydroxyphenyl)pyruvate + CO2 + NADH + H+ (R01728, EC 1.3.1.12). Catalysed by prephenate dehydrogenase: SOM08_08235.
* Isocitrate <=> Oxalosuccinate. Isocitrate + NADP+ <=> Oxalosuccinate + NADPH + H+ (R01899, EC 1.1.1.42). Catalysed by isocitrate dehydrogenase: SOM08_13875, icd (SOM08_13885).
* Oxalosuccinate <=> 2-Oxoglutarate. Oxalosuccinate <=> 2-Oxoglutarate + CO2 (R00268, EC 1.1.1.42). Catalysed by isocitrate dehydrogenase: SOM08_13875, icd.
* (S)-Malate <=> Fumarate. (S)-Malate <=> Fumarate + H2O (R01082, EC 4.2.1.2). Catalysed by fumarate hydratase, class I: SOM08_14345; fumarate hydratase, class II: SOM08_09430.
* alpha-D-Glucose 6-phosphate <=> beta-D-Glucose 6-phosphate (R02739, EC 5.1.3.15, 5.3.1.9). Catalysed by glucose-6-phosphate 1-epimerase: SOM08_04115; glucose-6-phosphate isomerase: pgi (SOM08_07290).
* beta-D-Glucose 6-phosphate <=> D-Glucono-1,5-lactone 6-phosphate. beta-D-Glucose 6-phosphate + NADP+ <=> D-Glucono-1,5-lactone 6-phosphate + NADPH + H+ (R02736, EC 1.1.1.363, 1.1.1.49). Catalysed by glucose-6-phosphate 1-dehydrogenase: zwf (SOM08_07310).
* D-Glucono-1,5-lactone 6-phosphate <=> 6-Phospho-D-gluconate. D-Glucono-1,5-lactone 6-phosphate + H2O <=> 6-Phospho-D-gluconate (R02035, EC 3.1.1.31). Catalysed by 6-phosphogluconolactonase: pgl (SOM08_07305).
* beta-D-Glucose 6-phosphate <=> D-Glucono-1,5-lactone 6-phosphate. beta-D-Glucose 6-phosphate + NAD+ <=> D-Glucono-1,5-lactone 6-phosphate + NADH + H+ (R10907, EC 1.1.1.363). Catalysed by glucose-6-phosphate 1-dehydrogenase: zwf.
* alpha-D-Glucose 6-phosphate <=> beta-D-Fructose 6-phosphate (R02740, EC 5.3.1.9). Catalysed by glucose-6-phosphate isomerase: pgi.
* alpha-D-Glucose 6-phosphate <=> D-Fructose 6-phosphate (R13199, EC 5.3.1.9). Catalysed by glucose-6-phosphate isomerase: pgi.
* D-Glucose 6-phosphate <=> D-Glucose. ATP + D-Glucose <=> ADP + D-Glucose 6-phosphate (R00299, EC 2.7.1.2). Catalysed by glucokinase: glk (SOM08_02650).
* D-Glucono-1,5-lactone <=> D-Gluconic acid. D-Glucono-1,5-lactone + H2O <=> D-Gluconic acid (R01519, EC 3.1.1.17). Catalysed by gluconolactonase: SOM08_05150.
* D-Gluconic acid <=> 6-Phospho-D-gluconate. ATP + D-Gluconic acid <=> ADP + 6-Phospho-D-gluconate (R01737, EC 2.7.1.12). Catalysed by gluconokinase: SOM08_07170.
* D-Glucose 6-phosphate <=> D-Fructose 6-phosphate (R00771, EC 5.3.1.9). Catalysed by glucose-6-phosphate isomerase: pgi.
* 1D-myo-Inositol 3-phosphate <=> myo-Inositol. 1D-myo-Inositol 3-phosphate + H2O <=> myo-Inositol + Orthophosphate (R01187, EC 3.1.3.25). Catalysed by myo-inositol-1(or 4)-monophosphatase: SOM08_15600.
* L-Homoserine <=> O-Succinyl-L-homoserine. Succinyl-CoA + L-Homoserine <=> CoA + O-Succinyl-L-homoserine (R01777, EC 2.3.1.46). Catalysed by homoserine O-acetyltransferase/O-succinyltransferase: SOM08_00350, SOM08_22395.
* Succinate <=> Succinyl-CoA. ATP + Succinate + CoA <=> ADP + Orthophosphate + Succinyl-CoA (R00405, EC 6.2.1.5). Catalysed by succinyl-CoA synthetase alpha subunit: sucD (SOM08_22170); succinyl-CoA synthetase beta subunit: sucC (SOM08_22175).
* Succinate <=> Fumarate. Quinone + Succinate <=> Hydroquinone + Fumarate (R02164, EC 1.3.5.1). Catalysed by succinate dehydrogenase flavoprotein subunit: sdhA (SOM08_16030); succinate dehydrogenase iron-sulfur subunit: SOM08_16035; succinate dehydrogenase cytochrome b subunit: sdhC (SOM08_16020); succinate dehydrogenase membrane anchor subunit: sdhD (SOM08_16025).
* L-Threonine <=> Glycine. L-Threonine <=> Glycine + Acetaldehyde (R00751, EC 4.1.2.48). Catalysed by threonine aldolase: ltaE (SOM08_01745).
* L-Threonine <=> 2-Oxobutanoate. L-Threonine <=> 2-Oxobutanoate + Ammonia (R00996, EC 4.3.1.19). Catalysed by threonine dehydratase: SOM08_00805, SOM08_02025, ilvA.
* beta-Citronellol <=> (R)-(+)-Citronellal. beta-Citronellol + NAD+ <=> (R)-(+)-Citronellal + NADH + H+ (R10125, EC 1.1.1.-). Catalysed by citronellol/citronellal dehydrogenase: SOM08_17935.
* Penicillin <=> 6-Aminopenicillanate. Penicillin + H2O <=> Carboxylate + 6-Aminopenicillanate (R02170, EC 3.5.1.11). Catalysed by penicillin G amidase: SOM08_14860.
* Penicillin <=> Penicilloic acid. Penicillin + H2O <=> Penicilloic acid (R06363, EC 3.5.2.6). Catalysed by beta-lactamase class A: bla (SOM08_04105).
* Fe-coproporphyrin III <=> Coproporphyrin III. Fe-coproporphyrin III + 2 H+ <=> Coproporphyrin III + Fe2+ (R11329, EC 4.99.1.9). Catalysed by protoporphyrin/coproporphyrin ferrochelatase: hemH.
* Aminofructose 6-phosphate <=> Iminoerythrose 4-phosphate. Aminofructose 6-phosphate + D-Ribose 5-phosphate <=> Iminoerythrose 4-phosphate + Sedoheptulose 7-phosphate (R06590, EC 2.2.1.1). Catalysed by transketolase: tkt.
* AMP <=> ADP. ATP + AMP <=> 2 ADP (R00127, EC 2.7.4.3). Catalysed by adenylate kinase: adk (SOM08_13835).
* IMP <=> 1-(5'-Phosphoribosyl)-5-formamido-4-imidazolecarboxamide. IMP + H2O <=> 1-(5'-Phosphoribosyl)-5-formamido-4-imidazolecarboxamide (R01127, EC 3.5.4.10). Catalysed by phosphoribosylaminoimidazolecarboxamide formyltransferase / IMP cyclohydrolase: purH (SOM08_17175).
* IMP <=> Xanthosine 5'-phosphate. IMP + NAD+ + H2O <=> Xanthosine 5'-phosphate + NADH + H+ (R01130, EC 1.1.1.205). Catalysed by IMP dehydrogenase: guaB (SOM08_12015).
* Xanthosine 5'-phosphate <=> Xanthosine. Xanthosine 5'-phosphate + H2O <=> Xanthosine + Orthophosphate (R02719, EC 3.1.3.5). Catalysed by 5'-nucleotidase: SOM08_04120; 5'/3'-nucleotidase: surE (SOM08_10045).
* Xanthosine <=> Xanthine. Xanthosine + Orthophosphate <=> Xanthine + alpha-D-Ribose 1-phosphate (R02297, EC 2.4.2.1). Catalysed by purine/pyrimidine-nucleoside phosphorylase: SOM08_05965.
* L-Asparagine <=> L-Aspartate. L-Asparagine + H2O <=> L-Aspartate + Ammonia (R00485, EC 3.5.1.1). Catalysed by L-asparaginase: SOM08_13815.
* Sulfate <=> Adenylyl sulfate. ATP + Sulfate <=> Diphosphate + Adenylyl sulfate (R00529, EC 2.7.7.4). Catalysed by sulfate adenylyltransferase subunit 1: SOM08_12510; sulfate adenylyltransferase subunit 2: cysD (SOM08_12515).
* L-Asparagine <=> L-Aspartate. ATP + L-Aspartate + L-Glutamine + H2O <=> AMP + Diphosphate + L-Asparagine + L-Glutamate (R00578, EC 6.3.5.4). Catalysed by asparagine synthase (glutamine-hydrolysing): asnB (SOM08_01355), asnB (SOM08_05510), SOM08_11910, SOM08_19225.
* Ethanol <=> Acetaldehyde. Ethanol + NAD+ <=> Acetaldehyde + NADH + H+ (R00754, EC 1.1.1.1). Catalysed by S-(hydroxymethyl)glutathione dehydrogenase / alcohol dehydrogenase: SOM08_16265; alcohol dehydrogenase, propanol-preferring: SOM08_03305.
* 5-Phosphoribosylamine <=> 5-Phospho-alpha-D-ribose 1-diphosphate. 5-Phosphoribosylamine + Diphosphate + L-Glutamate <=> L-Glutamine + 5-Phospho-alpha-D-ribose 1-diphosphate + H2O (R01072, EC 2.4.2.14). Catalysed by amidophosphoribosyltransferase: purF (SOM08_05990).
* L-Leucine <=> 4-Methyl-2-oxopentanoate. L-Leucine + 2-Oxoglutarate <=> 4-Methyl-2-oxopentanoate + L-Glutamate (R01090, EC 2.6.1.42). Catalysed by branched-chain amino acid aminotransferase: SOM08_01415.
* Butanoyl-CoA <=> Crotonoyl-CoA. Butanoyl-CoA + FAD <=> FADH2 + Crotonoyl-CoA (R01175, EC 1.3.8.1, 1.3.8.7). Catalysed by butyryl-CoA dehydrogenase: SOM08_02230; acyl-CoA dehydrogenase: SOM08_02285, SOM08_13770, SOM08_17910, SOM08_18475, SOM08_20540.
* beta-D-Glucose <=> beta-D-Glucose 6-phosphate. ATP + beta-D-Glucose <=> ADP + beta-D-Glucose 6-phosphate (R01600, EC 2.7.1.2). Catalysed by glucokinase: glk.
* Apo-[acyl-carrier protein] <=> Acyl-carrier protein. CoA + Apo-[acyl-carrier protein] <=> Adenosine 3',5'-bisphosphate + Acyl-carrier protein (R01625, EC 2.7.8.7). Catalysed by holo-[acyl-carrier protein] synthase: acpS (SOM08_16115).
* alpha-D-Glucose <=> alpha-D-Glucose 6-phosphate. ATP + alpha-D-Glucose <=> ADP + alpha-D-Glucose 6-phosphate (R01786, EC 2.7.1.2). Catalysed by glucokinase: glk.
* (S)-3-Hydroxybutanoyl-CoA <=> Acetoacetyl-CoA. (S)-3-Hydroxybutanoyl-CoA + NAD+ <=> Acetoacetyl-CoA + NADH + H+ (R01975, EC 1.1.1.35). Catalysed by 3-hydroxyacyl-CoA dehydrogenase / enoyl-CoA hydratase / 3-hydroxybutyryl-CoA epimerase: SOM08_13560.
* N-Acetylornithine <=> N-Acetyl-L-glutamate 5-semialdehyde. N-Acetylornithine + 2-Oxoglutarate <=> N-Acetyl-L-glutamate 5-semialdehyde + L-Glutamate (R02283, EC 2.6.1.11). Catalysed by acetylornithine/N-succinyldiaminopimelate aminotransferase: SOM08_15880.
* Long-chain acyl-CoA <=> Long-chain alcohol. Long-chain acyl-CoA + 2 NADPH + 2 H+ <=> Long-chain alcohol + 2 NADP+ + CoA (R10104, EC 1.2.1.84). Catalysed by alcohol-forming fatty acyl-CoA reductase: SOM08_18145.
* Long-chain alcohol <=> Wax ester. Long-chain acyl-CoA + Long-chain alcohol <=> CoA + Wax ester (R13459, EC 2.3.1.75). Catalysed by wax synthase / diacylglycerol O-acyltransferase: SOM08_18205.
* (S)-3-Hydroxybutanoyl-CoA <=> Crotonoyl-CoA. (S)-3-Hydroxybutanoyl-CoA <=> Crotonoyl-CoA + H2O (R03026, EC 4.2.1.17). Catalysed by enoyl-CoA hydratase: SOM08_17265, SOM08_17970, SOM08_20650; 3-hydroxyacyl-CoA dehydrogenase / enoyl-CoA hydratase / 3-hydroxybutyryl-CoA epimerase: SOM08_13560.
* (S)-2-Methylbutanoyl-CoA <=> 2-Methylbut-2-enoyl-CoA. (S)-2-Methylbutanoyl-CoA + Acceptor <=> 2-Methylbut-2-enoyl-CoA + Reduced acceptor (R03172, EC 1.3.8.1, 1.3.8.7). Catalysed by butyryl-CoA dehydrogenase: SOM08_02230; acyl-CoA dehydrogenase: SOM08_02285, SOM08_13770, SOM08_17910, SOM08_18475, SOM08_20540.
* (S,S)-Butane-2,3-diol <=> (S)-Acetoin. (S,S)-Butane-2,3-diol + NAD+ <=> (S)-Acetoin + NADH + H+ (R03707, EC 1.1.1.76). Catalysed by meso-butanediol dehydrogenase / (S,S)-butanediol dehydrogenase / diacetyl reductase: SOM08_12310.
* 5-Phosphoribosylamine <=> 5'-Phosphoribosylglycinamide. ATP + 5-Phosphoribosylamine + Glycine <=> ADP + Orthophosphate + 5'-Phosphoribosylglycinamide (R04144, EC 6.3.4.13). Catalysed by phosphoribosylamine---glycine ligase: purD (SOM08_13990).
* 5'-Phosphoribosylglycinamide <=> 5'-Phosphoribosyl-N-formylglycinamide. 10-Formyltetrahydrofolate + 5'-Phosphoribosylglycinamide <=> Tetrahydrofolate + 5'-Phosphoribosyl-N-formylglycinamide (R04325, EC 2.1.2.2). Catalysed by phosphoribosylglycinamide formyltransferase 1: purN (SOM08_07415).
* 5'-Phosphoribosyl-N-formylglycinamide <=> 2-(Formamido)-N1-(5'-phosphoribosyl)acetamidine. ATP + 5'-Phosphoribosyl-N-formylglycinamide + L-Glutamine + H2O <=> ADP + Orthophosphate + 2-(Formamido)-N1-(5'-phosphoribosyl)acetamidine + L-Glutamate (R04463, EC 6.3.5.3). Catalysed by phosphoribosylformylglycinamidine synthase: purL (SOM08_11595).
* 2-(Formamido)-N1-(5'-phosphoribosyl)acetamidine <=> Aminoimidazole ribotide. ATP + 2-(Formamido)-N1-(5'-phosphoribosyl)acetamidine <=> ADP + Orthophosphate + Aminoimidazole ribotide (R04208, EC 6.3.3.1). Catalysed by phosphoribosylformylglycinamidine cyclo-ligase: purM (SOM08_15850).
* Aminoimidazole ribotide <=> 5-Carboxyamino-1-(5-phospho-D-ribosyl)imidazole. ATP + Aminoimidazole ribotide + HCO3- <=> ADP + Orthophosphate + 5-Carboxyamino-1-(5-phospho-D-ribosyl)imidazole (R07404, EC 6.3.4.18). Catalysed by 5-(carboxyamino)imidazole ribonucleotide synthase: SOM08_19325.
* 5-Carboxyamino-1-(5-phospho-D-ribosyl)imidazole <=> 1-(5-Phospho-D-ribosyl)-5-amino-4-imidazolecarboxylate (R07405, EC 5.4.99.18). Catalysed by 5-(carboxyamino)imidazole ribonucleotide mutase: purE (SOM08_19320).
* 1-(5-Phospho-D-ribosyl)-5-amino-4-imidazolecarboxylate <=> 1-(5'-Phosphoribosyl)-5-amino-4-(N-succinocarboxamide)-imidazole. ATP + 1-(5-Phospho-D-ribosyl)-5-amino-4-imidazolecarboxylate + L-Aspartate <=> ADP + Orthophosphate + 1-(5'-Phosphoribosyl)-5-amino-4-(N-succinocarboxamide)-imidazole (R04591, EC 6.3.2.6). Catalysed by phosphoribosylaminoimidazole-succinocarboxamide synthase: SOM08_19310.
* 1-(5'-Phosphoribosyl)-5-amino-4-(N-succinocarboxamide)-imidazole <=> 1-(5'-Phosphoribosyl)-5-amino-4-imidazolecarboxamide. 1-(5'-Phosphoribosyl)-5-amino-4-(N-succinocarboxamide)-imidazole <=> Fumarate + 1-(5'-Phosphoribosyl)-5-amino-4-imidazolecarboxamide (R04559, EC 4.3.2.2). Catalysed by adenylosuccinate lyase: purB (SOM08_22110).
* 1-(5'-Phosphoribosyl)-5-amino-4-imidazolecarboxamide <=> 1-(5'-Phosphoribosyl)-5-formamido-4-imidazolecarboxamide. 10-Formyltetrahydrofolate + 1-(5'-Phosphoribosyl)-5-amino-4-imidazolecarboxamide <=> Tetrahydrofolate + 1-(5'-Phosphoribosyl)-5-formamido-4-imidazolecarboxamide (R04560, EC 2.1.2.3). Catalysed by phosphoribosylaminoimidazolecarboxamide formyltransferase / IMP cyclohydrolase: purH.
* 5'-Phosphoribosylglycinamide <=> 5'-Phosphoribosyl-N-formylglycinamide. Formate + ATP + 5'-Phosphoribosylglycinamide <=> ADP + Orthophosphate + 5'-Phosphoribosyl-N-formylglycinamide (R06974, EC 6.3.1.21). Catalysed by phosphoribosylglycinamide formyltransferase 2: purT (SOM08_18320).
* (2S,3S)-3-Hydroxy-2-methylbutanoyl-CoA <=> 2-Methylacetoacetyl-CoA. (2S,3S)-3-Hydroxy-2-methylbutanoyl-CoA + NAD+ <=> 2-Methylacetoacetyl-CoA + NADH + H+ (R04203, EC 1.1.1.35). Catalysed by 3-hydroxyacyl-CoA dehydrogenase / enoyl-CoA hydratase / 3-hydroxybutyryl-CoA epimerase: SOM08_13560.
* (2S,3S)-3-Hydroxy-2-methylbutanoyl-CoA <=> 2-Methylbut-2-enoyl-CoA. (2S,3S)-3-Hydroxy-2-methylbutanoyl-CoA <=> 2-Methylbut-2-enoyl-CoA + H2O (R04204, EC 4.2.1.17). Catalysed by enoyl-CoA hydratase: SOM08_17265, SOM08_17970, SOM08_20650; 3-hydroxyacyl-CoA dehydrogenase / enoyl-CoA hydratase / 3-hydroxybutyryl-CoA epimerase: SOM08_13560.
* 2-Octaprenyl-6-methoxy-1,4-benzoquinone <=> 2-Octaprenyl-3-methyl-6-methoxy-1,4-benzoquinone. 2-Octaprenyl-6-methoxy-1,4-benzoquinone + S-Adenosyl-L-methionine <=> 2-Octaprenyl-3-methyl-6-methoxy-1,4-benzoquinone + S-Adenosyl-L-homocysteine (R04990). Catalysed by demethylmenaquinone methyltransferase / 2-methoxy-6-polyprenyl-1,4-benzoquinol methylase: ubiE.
* 2-Octaprenyl-3-methyl-5-hydroxy-6-methoxy-1,4-benzoquinone <=> Ubiquinone-8. 2-Octaprenyl-3-methyl-5-hydroxy-6-methoxy-1,4-benzoquinone + S-Adenosyl-L-methionine <=> Ubiquinone-8 + S-Adenosyl-L-homocysteine (R05614, EC 2.1.1.64). Catalysed by 2-polyprenyl-6-hydroxyphenyl methylase / 3-demethylubiquinone-9 3-methyltransferase: ubiG.
* meso-2,3-Butanediol <=> (R)-Acetoin. meso-2,3-Butanediol + NAD+ <=> (R)-Acetoin + NADH + H+ (R10505, EC 1.1.1.-). Catalysed by meso-butanediol dehydrogenase / (S,S)-butanediol dehydrogenase / diacetyl reductase: SOM08_12310.
* UDP-glucose <=> D-Glucose 1-phosphate. UTP + D-Glucose 1-phosphate <=> Diphosphate + UDP-glucose (R00289, EC 2.7.7.9). Catalysed by UTP--glucose-1-phosphate uridylyltransferase: galU (SOM08_16230).
* UDP-glucose <=> alpha,alpha'-Trehalose 6-phosphate. UDP-glucose + alpha-D-Glucose 6-phosphate <=> UDP + alpha,alpha'-Trehalose 6-phosphate (R02737, EC 2.4.1.15). Catalysed by trehalose 6-phosphate synthase: SOM08_02670.
* alpha,alpha'-Trehalose 6-phosphate <=> alpha,alpha-Trehalose. alpha,alpha'-Trehalose 6-phosphate + H2O <=> alpha,alpha-Trehalose + Orthophosphate (R02778, EC 3.1.3.12). Catalysed by trehalose 6-phosphate phosphatase: otsB (SOM08_02680).
* Prephytoene diphosphate <=> all-trans-Phytoene + Diphosphate (R07270, EC 2.5.1.32). Catalysed by 15-cis-phytoene synthase: hpnD.
* Enzyme N6-(dihydrolipoyl)lysine + NAD+ <=> Enzyme N6-(lipoyl)lysine + NADH + H+ (R07618, EC 1.8.1.4). Catalysed by dihydrolipoyl dehydrogenase: lpdA.

[Other genes on the map]
* plsX (SOM08_16205): (GenBank) phosphate acyltransferase PlsX [K03621; EC 2.3.1.274]

Name of this pathway: Biosynthesis of secondary metabolites - Hydrogenophaga sp. SNF1
KEGG pathway hydr01110

[Modules complete in this genome]
* Valine/isoleucine biosynthesis, pyruvate => valine / 2-oxobutanoate => isoleucine (M00019)
* Shikimate pathway, phosphoenolpyruvate + erythrose-4P => chorismate (M00022)
* Tryptophan biosynthesis, chorismate => tryptophan (M00023)
* Phenylalanine biosynthesis, chorismate => phenylpyruvate => phenylalanine (M00024)
* Riboflavin biosynthesis, plants and bacteria, GTP => riboflavin/FMN/FAD (M00125)
* Histidine biosynthesis, PRPP => histidine (M00026)
* Glyoxylate cycle (M00012)
* Pantothenate biosynthesis, valine/L-aspartate => pantothenate (M00119)
* Threonine biosynthesis, aspartate => homoserine => threonine (M00018)
* Heme biosynthesis, plants and bacteria, glutamate => heme (M00121)
* Leucine biosynthesis, 2-oxoisovalerate => 2-oxoisocaproate (M00432)
* dTDP-L-Rha biosynthesis, Glc-1P => dTDP-L-Rha (M00793)

[Related pathways]
* Glycolysis / Gluconeogenesis; Citrate cycle (TCA cycle); Pentose phosphate pathway; Ascorbate and aldarate metabolism; Cutin, suberine and wax biosynthesis; Mycolic acid biosynthesis; Ubiquinone and other terpenoid-quinone biosynthesis; Arginine biosynthesis; Purine metabolism; Alanine, aspartate and glutamate metabolism; Glycine, serine and threonine metabolism; Monobactam biosynthesis; Cysteine and methionine metabolism; Valine, leucine and isoleucine degradation; Valine, leucine and isoleucine biosynthesis; Lysine biosynthesis; Penicillin and cephalosporin biosynthesis; Carbapenem biosynthesis; Histidine metabolism; Tryptophan metabolism; Phenylalanine, tyrosine and tryptophan biosynthesis; Novobiocin biosynthesis; Phenazine biosynthesis; Phosphonate and phosphinate metabolism; Cyanoamino acid metabolism; Starch and sucrose metabolism; Streptomycin biosynthesis; Polyketide sugar unit biosynthesis; Acarbose and validamycin biosynthesis; Glycerophospholipid metabolism; alpha-Linolenic acid metabolism; Glyoxylate and dicarboxylate metabolism; Butanoate metabolism; Riboflavin metabolism; Pantothenate and CoA biosynthesis; Porphyrin metabolism; Terpenoid backbone biosynthesis; Carotenoid biosynthesis; Biosynthesis of various plant secondary metabolites; Biosynthesis of siderophore group nonribosomal peptides; Biosynthesis of vancomycin group antibiotics
